Path2Models BMID000000140486: Ethylbenzene degradation
Organism: Legionella pneumophila (strain Lens)
1 reaction and 1 gene.
The model assigns no subsystems; reactions are grouped by the KEGG pathway of their KEGG reaction, so a group may be only a fragment of its pathway. Arrows are two-way because the pipeline did not curate directions.

reaction | equation | compartment | EC | gene rule | PMID
MNXR59866_i: R05506 | CoA + 3-oxo-3-phenylpropionyl-CoA <-> acetyl-CoA(4-) + benzoyl-CoA | intracellular | 2.3.1.-, 2.3.1.16 | lpl1306 | -